One subsystem of bg11-EX_photon_e127.48-EX_fe2_e6.61eminus05-EX_fe3_e6.02eminus05-wt_28h_mv_30Context_Model (extrevaro/e-merlin), a genome-scale metabolic model of an organism or community that the file does not name: 18 reactions and 5 genes.
The model file names no subsystems; reactions are grouped by the subsystem or pathway that their identifiers have in BiGG, VMH, KEGG or MetaCyc, so a group may be only a fragment of its pathway.

- CO2 [extracellular space] ⇌ CO2 [periplasm]. CO2 transport via diffusion (extracellular to periplasm), no gene assigned.
- Nitrate [extracellular space] ⇌ Nitrate [periplasm]. Nitrate transport via diffusion (extracellular to periplasm), no gene assigned.
- Potassium [extracellular space] ⇌ Potassium [periplasm]. Potassium transport via diffusion (extracellular to periplasm), no gene assigned.
- Sulfate [extracellular space] ⇌ Sulfate [periplasm]. Sulfate transport via diffusion (extracellular to periplasm), encoded by SGL_RS15380.
- Phosphate [extracellular space] ⇌ Phosphate [periplasm]. Phosphate transport via diffusion (extracellular to periplasm), no gene assigned.
- Molybdate [extracellular space] ⇌ Molybdate [periplasm]. Molybdate transport via diffusion (extracellular to periplasm), no gene assigned.
- Iron (Fe3+) [extracellular space] ⇌ Iron (Fe3+) [periplasm]. Iron (III) transport via diffusion (extracellular to periplasm), no gene assigned.
- Fe2+ [extracellular space] ⇌ Fe2+ [periplasm]. Iron (II) transport via diffusion (extracellular to periplasm), encoded by SGL_RS05125.
- Sodium [extracellular space] ⇌ Sodium [periplasm]. Sodium transport via diffusion (extracellular to periplasm), no gene assigned.
- Manganese [extracellular space] ⇌ Manganese [periplasm]. Manganese (Mn+2) transport via diffusion (extracellular to periplasm), no gene assigned.
- Magnesium [extracellular space] ⇌ Magnesium [periplasm]. Magnesium (Mg+2) transport via diffusion (extracellular to periplasm), encoded by SGL_RS16275 or SGL_RS16695.
- O2 [extracellular space] ⇌ O2 [periplasm]. Oxygen transport via diffusion (extracellular to periplasm), no gene assigned.
- H2O [extracellular space] ⇌ H2O [periplasm]. H2O transport via diffusion (extracellular to periplasm), no gene assigned.
- Copper [extracellular space] ⇌ Copper [periplasm]. Copper (Cu+2) transport via diffusion (extracellular to periplasm), no gene assigned.
- Zinc [extracellular space] ⇌ Zinc [periplasm]. Zinc (Zn+2) transport via diffusion (extracellular to periplasm), no gene assigned.
- Co2+ [extracellular space] ⇌ Co2+ [periplasm]. Cobalt (Co+2) transport via diffusion (extracellular to periplasm), no gene assigned.
- Calcium [extracellular space] ⇌ Calcium [periplasm]. Calcium (Ca+2) transport via diffusion (extracellular to periplasm) (EC 3.6.3.8), encoded by SGL_RS10015.
- H+ [extracellular space] ⇌ H+ [periplasm]. Proton transport via diffusion (extracellular to periplasm), no gene assigned.

Subsystem: Transport, Outer Membrane Porin